# Galactose metabolism - Mycoplasmopsis canis LV
KEGG pathway mcas00052
Organism: Mycoplasmopsis canis LV (Prokaryotes > Bacteria > Mycoplasmatota > Mycoplasmopsis)
Derived from the reference map by orthology, which does not show that the pathway is active here.
Class: Metabolism > Carbohydrate metabolism

## Reactions
  D-Tagatose 6-phosphate <=> D-Tagatose 1,6-bisphosphate. D-Tagatose 6-phosphate + ATP <=> D-Tagatose 1,6-bisphosphate + ADP (R03236, EC 2.7.1.11). Catalysed by 6-phosphofructokinase 1: AAW50_00205.
  D-Tagatose 6-phosphate <=> D-Tagatose 1,6-bisphosphate. CTP + D-Tagatose 6-phosphate <=> CDP + D-Tagatose 1,6-bisphosphate (R03237, EC 2.7.1.11). Catalysed by 6-phosphofructokinase 1: AAW50_00205.
  D-Tagatose 6-phosphate <=> D-Tagatose 1,6-bisphosphate. UTP + D-Tagatose 6-phosphate <=> UDP + D-Tagatose 1,6-bisphosphate (R03238, EC 2.7.1.11). Catalysed by 6-phosphofructokinase 1: AAW50_00205.
  D-Tagatose 6-phosphate <=> D-Tagatose 1,6-bisphosphate. ITP + D-Tagatose 6-phosphate <=> IDP + D-Tagatose 1,6-bisphosphate (R03239, EC 2.7.1.11). Catalysed by 6-phosphofructokinase 1: AAW50_00205.
  alpha-D-Glucose <=> alpha-D-Glucose 6-phosphate. ATP + alpha-D-Glucose <=> ADP + alpha-D-Glucose 6-phosphate (R01786, EC 2.7.1.2). Catalysed by glucokinase: AAW50_02605.
  Sucrose => D-Glucose + D-Fructose. Sucrose + H2O <=> D-Fructose + D-Glucose (R00801, EC 3.2.1.10). Catalysed by oligo-1,6-glucosidase: AAW50_02490.
